AGORA2 Stenotrophomonas maltophilia R551 3: Arginine and proline metabolism
Organism: Stenotrophomonas maltophilia R551 3
34 reactions and 42 genes.

1. 1-Pyrroline-4-hydroxy-2-carboxylate aminohydrolase (decyclizing) (1P4H2CBXLAH), EC 3.5.4.22
   1-Pyrroline-4-hydroxy-2-carboxylate + H2O + H+ ⇌ 2,5-Dioxopentanoate + Ammonium  (cytosol)
   Genes: SMAL_RS02945
   MetaNetX MNXR93752

2. 5-deoxyadenosine nuclosidase (5DOAN)
   5-Deoxyadenosine + H2O → 5-deoxyribose + Adenine  (cytosol)

3. N-acetylornithine carbamoyltransferase (ACOCT), EC 2.1.3.9
   N(2)-acetyl-L-ornithine + Carbamoyl phosphate → N-Acetyl-L-citrulline + phosphate  (cytosol)
   Genes: SMAL_RS13880 or (WP_012511969.1 or SMAL_RS16410)
   MetaNetX MNXR8742

4. acetylornithine transaminase (ACOTA), EC 2.6.1.11
   N(2)-acetyl-L-ornithine + 2-Oxoglutarate ⇌ 2-acetamido-5-oxopentanoate + L-glutamate  (cytosol)
   Genes: 391008.4.2738_7.peg
   MetaNetX MNXR30610

5. glutamate 5-kinase (GLU5K), EC 2.7.2.11
   ATP + L-glutamate → ADP + L-Glutamate 5-phosphate  (cytosol)
   Genes: 391008.4.2735.peg
   MetaNetX MNXR32778

6. ornithine transacetylase (ORNTAC), EC 2.3.1.35
   N(2)-acetyl-L-ornithine + L-glutamate ⇌ N-acetyl-L-glutamate(2-) + Ornithine  (cytosol)
   Genes: 391008.4.2741_17.peg
   MetaNetX MNXR32051

7. acetylglutamate kinase (ACGK), EC 2.7.2.8
   N-acetyl-L-glutamate(2-) + ATP → N-acetyl-L-gamma-glutamyl phosphate(3-) + ADP  (cytosol)
   Genes: (SMAL_RS13865 or WP_006378492.1) or (WP_006378492.1 or SMAL_RS13865)
   MetaNetX MNXR382

8. L-Arginine:glycine amidinotransferase (ARGAMDTR)
   4-Aminobutanoate + L-arginine ⇌ 4-Guanidinobutanoate + Ornithine  (cytosol)
   Genes: WP_012510115.1 or SMAL_RS03485

9. 4-Guanidinobutanoate amidinohydrolase (4GBTAH)
   4-Guanidinobutanoate + H2O ⇌ 4-Aminobutanoate + Urea  (cytosol)
   Genes: SMAL_RS11935 or SMAL_RS17585 or WP_041864541.1

10. urease (UREA), EC 3.5.1.5
   H2O + 2 H+ + Urea → CO2 + 2 Ammonium  (cytosol)
   Genes: SMAL_RS08440
   MetaNetX MNXR84402

11. Adenosylmethionine Decarboxylase (ADMDC), EC 4.1.1.50
   S-Adenosyl-L-methionine + H+ → S-Adenosylmethioninamine + CO2  (cytosol)
   Genes: SMAL_RS18865
   Rhea 15984; KEGG R00178; MetaNetX MNXR95455

12. amidase (AMID), EC 3.5.1.4
   4-Guanidinobutanamide + H2O → 4-Guanidinobutanoate + Ammonium  (cytosol)
   Genes: SMAL_RS08440 or SMAL_RS13710
   MetaNetX MNXR81677

13. amidase (AMID2), EC 3.5.1.4
   H2O + 2-Phenylacetamide → Ammonium + phenylacetate  (cytosol)
   Genes: SMAL_RS08440 or SMAL_RS13710
   MetaNetX MNXR81678

14. amidase (AMID4), EC 3.5.1.4
   Acetamide + H2O → Acetate + Ammonium  (cytosol)
   Genes: SMAL_RS13710 or SMAL_RS08440
   MetaNetX MNXR81680

15. amidase (AMID5), EC 3.5.1.4
   Acrylamide + H2O → acrylate + Ammonium  (cytosol)
   Genes: SMAL_RS13710 or SMAL_RS08440
   MetaNetX MNXR81681

16. arginine decarboxylase (ARGDC), EC 4.1.1.19
   L-arginine + H+ → agmatinium(2+) + CO2  (cytosol)
   Genes: SMAL_RS19135 or WP_012512349.1
   MetaNetX MNXR778

17. Agmantine deiminase (AGMD), EC 3.5.3.12
   agmatinium(2+) + H2O → N-Carbamoylputrescine + Ammonium  (cytosol)
   Genes: SMAL_RS13030 or WP_012511532.1 or WP_012510788.1 or SMAL_RS08445
   MetaNetX MNXR81576

18. N-Carbamoylputrescine amidase (NCPTRCA), EC 3.5.1.53
   H2O + 2 H+ + N-Carbamoylputrescine → CO2 + Ammonium + Putrescine  (cytosol)
   MetaNetX MNXR82011

19. Spermidine:putrescine 4-aminobutyltransferase (PSCNABT)
   Putrescine + Spermidine ⇌ trimethylenediaminium + Homospermidine  (cytosol)
   Genes: (SMAL_RS15510 or WP_012511855.1) or WP_012511911.1

20. Putrescine:putrescine 4-aminobutyltransferase (ammonia-forming) (PTRCABT)
   2 Putrescine ⇌ Homospermidine + Ammonium  (cytosol)
   Genes: WP_012511855.1 or SMAL_RS15510

21. agmatinase (AGMT), EC 3.5.3.11
   agmatinium(2+) + H2O → Putrescine + Urea  (cytosol)
   MetaNetX MNXR558

22. Arginine racemase (ARGR)
   L-arginine ⇌ D-arginine  (cytosol)
   Genes: SMAL_RS15170

23. Creatinine iminohydrolase (CRTNIH)
   creatinine + H2O + H+ ⇌ N-Methylhydantoin + Ammonium  (cytosol)
   Genes: SMAL_RS02970 or SMAL_RS18155

24. L-Erythro-4-Hydroxyglutamate:2-Oxoglutarate Aminotransferase (EHGLAT), EC 2.6.1.1
   2-Oxoglutarate + erythro-4-hydroxy-L-glutamate(1-) → 4-hydroxy-2-oxoglutarate(2-) + L-glutamate  (cytosol)
   Genes: WP_012509610.1
   MetaNetX MNXR33771

25. 2-dehydro-3-deoxy-phosphogluconate aldolase (DDPGA), EC 4.1.2.14
   4-hydroxy-2-oxoglutarate(2-) ⇌ glyoxylate + Pyruvate  (cytosol)
   Genes: ((SMAL_RS07880 or SMAL_RS00145) and (SMAL_RS00145 or SMAL_RS07880)) or (SMAL_RS07880 or SMAL_RS00145)
   MetaNetX MNXR1487

26. gamma-glutamyl-gamma aminobutyric acid dehydrogenase (GGGABADr), EC 1.2.1.-
   gamma-glutamyl-gamma-butyraldehyde + H2O + NADP+ ⇌ gamma-glutamyl-gamma aminobutyric acid + 2 H+ + NADPH  (cytosol)
   Genes: SMAL_RS06830 or (SMAL_RS14530 or WP_012511725.1)
   MetaNetX MNXR2598

27. Gamma-glutamyl-gamma aminobutyric acid dehydrogenase, NAD (GGGABARr), EC 1.2.1.-
   gamma-glutamyl-gamma-butyraldehyde + H2O + NAD+ ⇌ gamma-glutamyl-gamma aminobutyric acid + 2 H+ + NADH  (cytosol)
   Genes: SMAL_RS06830 or (WP_012511725.1 or SMAL_RS14530)
   MetaNetX MNXR85589

28. 5-Methylthioadenosine Phosphorylase (MTAP), EC 2.4.2.28
   5-Methylthioadenosine + phosphate → 5-Methylthio-5-deoxy-D-ribose 1-phosphate + Adenine  (cytosol)
   Genes: WP_012511803.1
   Rhea 11855; KEGG R01402; MetaNetX MNXR101745

29. 5-Methylthioribose-1-Phosphate Isomerase (MTRI), EC 5.3.1.23
   5-Methylthio-5-deoxy-D-ribose 1-phosphate ⇌ 5-Methylthio-5-deoxy-D-ribulose 1-phosphate  (cytosol)
   Genes: SMAL_RS13120 or WP_012511547.1
   Rhea 19992; KEGG R04420; MetaNetX MNXR101759

30. 5-Methylthio-5-Deoxy-D-Ribulose 1-Phosphate Dehydratase (MDRPD), EC 4.2.1.109
   5-Methylthio-5-deoxy-D-ribulose 1-phosphate → 2,3-diketo-5-methylthio-1-phosphopentane + H2O  (cytosol)
   Genes: SMAL_RS09130
   Rhea 15552; KEGG R07392; MetaNetX MNXR101445

31. L-ProlineNADP+ 5-oxidoreductase (P5CRyr), EC 1.5.1.2
   NADP+ + L-proline ⇌ 1-Pyrroline-5-carboxylate + 2 H+ + NADPH  (cytosol)
   Genes: SMAL_RS04810 or WP_012510269.1
   MetaNetX MNXR7299

32. L-ProlineNAD+ 5-Oxidoreductase (PRO1x), EC 1.5.1.2, 1.5.99.8
   NAD+ + L-proline → 1-Pyrroline-5-carboxylate + 2 H+ + NADH  (cytosol)
   Genes: WP_012510269.1 or SMAL_RS04810
   Rhea 14108; KEGG R01248; MetaNetX MNXR102303

33. Proline Dehydrogenase (PROD2), EC 1.5.-.-, 1.5.99.8
   FAD + L-proline → 1-Pyrroline-5-carboxylate + FADH2 + H+  (cytosol)
   Genes: SMAL_RS01615
   KEGG R10507; MetaNetX MNXR103187

34. Proline dehydrogenase (trans-4-Hydroxy-L-proline) (PROD3), EC 1.5.99.8
   trans-4-hydroxy-L-proline + FAD ⇌ L-1-Pyrroline-3-hydroxy-5-carboxylate + FADH2 + H+  (cytosol)
   Genes: SMAL_RS01615
   MetaNetX MNXR85051

Genes: SMAL_RS02945, SMAL_RS11935, SMAL_RS17585, WP_041864541.1, SMAL_RS13865, WP_006378492.1, SMAL_RS13880, WP_012511969.1, SMAL_RS16410, 391008.4.2738_7.peg, SMAL_RS18865, SMAL_RS13030, WP_012511532.1, WP_012510788.1, SMAL_RS08445, SMAL_RS08440, SMAL_RS13710, WP_012510115.1, SMAL_RS03485, SMAL_RS19135, WP_012512349.1, SMAL_RS15170, SMAL_RS02970, SMAL_RS18155, SMAL_RS07880, SMAL_RS00145, WP_012509610.1, SMAL_RS06830, SMAL_RS14530, WP_012511725.1, 391008.4.2735.peg, SMAL_RS09130, WP_012511803.1, SMAL_RS13120, WP_012511547.1, 391008.4.2741_17.peg, SMAL_RS04810, WP_012510269.1, SMAL_RS01615, SMAL_RS15510, WP_012511855.1, WP_012511911.1